Pathway: Fatty acid biosynthesis - Faecalibacterium duncaniae JCM 31915
KEGG pathway fdu00061
Organism: Faecalibacterium duncaniae JCM 31915 (Prokaryotes > Bacteria > Clostridia > Faecalibacterium)
Derived from the reference map by orthology, which does not show that the pathway is active here.
Class: Metabolism > Lipid metabolism

[Fatty acid biosynthesis, initiation (module M00082, partly present)]
1) Acetyl-CoA <=> Malonyl-CoA. ATP + Acetyl-CoA + HCO3- <=> ADP + Orthophosphate + Malonyl-CoA (R00742, EC 6.4.1.2). Catalysed by acetyl-CoA carboxylase carboxyl transferase subunit alpha: GXM22_12725; acetyl-CoA carboxylase carboxyl transferase subunit beta: GXM22_12730.
2) Malonyl-CoA => Malonyl-[acyl-carrier protein]. Malonyl-CoA + Acyl-carrier protein <=> CoA + Malonyl-[acyl-carrier protein] (R01626, EC 2.3.1.39). Catalysed by [acyl-carrier-protein] S-malonyltransferase: GXM22_12705.
3) From the substrate of step 1: Acetyl-CoA => Acetyl-[acyl-carrier protein]. Reaction R01624. No gene is listed for this step.
4) Acetyl-[acyl-carrier protein] + Malonyl-[acyl-carrier protein] => Acetoacetyl-[acp]. Reaction R04355. No gene is listed for this step.
* Alternative to steps 3-4: Acetyl-CoA + Malonyl-[acyl-carrier protein] => Acetoacetyl-[acp]. Acetyl-CoA + Malonyl-[acyl-carrier protein] <=> Acetoacetyl-[acp] + CoA + CO2 (R10707, EC 2.3.1.180). Catalysed by 3-oxoacyl-[acyl-carrier-protein] synthase III: fabH (GXM22_12720).

[Further reactions]
* Acetoacetyl-[acp] <=> (3R)-3-Hydroxybutanoyl-[acyl-carrier protein]. (3R)-3-Hydroxybutanoyl-[acyl-carrier protein] + NADP+ <=> Acetoacetyl-[acp] + NADPH + H+ (R04533, EC 1.1.1.100). Catalysed by 3-oxoacyl-[acyl-carrier protein] reductase: GXM22_01230.
* (3R)-3-Hydroxybutanoyl-[acyl-carrier protein] <=> But-2-enoyl-[acyl-carrier protein]. (3R)-3-Hydroxybutanoyl-[acyl-carrier protein] <=> But-2-enoyl-[acyl-carrier protein] + H2O (R04428, EC 4.2.1.59). Catalysed by 3-hydroxyacyl-[acyl-carrier-protein] dehydratase: fabZ (GXM22_12695).
* But-2-enoyl-[acyl-carrier protein] <=> Butyryl-[acp]. Butyryl-[acp] + NAD+ <=> But-2-enoyl-[acyl-carrier protein] + NADH + H+ (R04429, EC 1.3.1.9). Catalysed by enoyl-[acyl-carrier protein] reductase II: GXM22_12715.
* 3-Oxohexanoyl-[acp] <=> (3R)-3-Hydroxyhexanoyl-[acyl-carrier protein]. (3R)-3-Hydroxyhexanoyl-[acyl-carrier protein] + NADP+ <=> 3-Oxohexanoyl-[acp] + NADPH + H+ (R04953, EC 1.1.1.100). Catalysed by 3-oxoacyl-[acyl-carrier protein] reductase: GXM22_01230.
* (3R)-3-Hydroxyhexanoyl-[acyl-carrier protein] <=> trans-Hex-2-enoyl-[acp]. (3R)-3-Hydroxyhexanoyl-[acyl-carrier protein] <=> trans-Hex-2-enoyl-[acp] + H2O (R04954, EC 4.2.1.59). Catalysed by 3-hydroxyacyl-[acyl-carrier-protein] dehydratase: fabZ.
* trans-Hex-2-enoyl-[acp] <=> Hexanoyl-[acp]. Hexanoyl-[acp] + NAD+ <=> trans-Hex-2-enoyl-[acp] + NADH + H+ (R04955, EC 1.3.1.9). Catalysed by enoyl-[acyl-carrier protein] reductase II: GXM22_12715.
* 3-Oxooctanoyl-[acp] <=> (3R)-3-Hydroxyoctanoyl-[acyl-carrier protein]. (3R)-3-Hydroxyoctanoyl-[acyl-carrier protein] + NADP+ <=> 3-Oxooctanoyl-[acp] + NADPH + H+ (R04536, EC 1.1.1.100). Catalysed by 3-oxoacyl-[acyl-carrier protein] reductase: GXM22_01230.
* (3R)-3-Hydroxyoctanoyl-[acyl-carrier protein] <=> trans-Oct-2-enoyl-[acp]. (3R)-3-Hydroxyoctanoyl-[acyl-carrier protein] <=> trans-Oct-2-enoyl-[acp] + H2O (R04537, EC 4.2.1.59). Catalysed by 3-hydroxyacyl-[acyl-carrier-protein] dehydratase: fabZ.
* trans-Oct-2-enoyl-[acp] <=> Octanoyl-[acp]. Octanoyl-[acp] + NAD+ <=> trans-Oct-2-enoyl-[acp] + NADH + H+ (R04958, EC 1.3.1.9). Catalysed by enoyl-[acyl-carrier protein] reductase II: GXM22_12715.
* 3-Oxodecanoyl-[acp] <=> (3R)-3-Hydroxydecanoyl-[acyl-carrier protein]. (3R)-3-Hydroxydecanoyl-[acyl-carrier protein] + NADP+ <=> 3-Oxodecanoyl-[acp] + NADPH (R04534, EC 1.1.1.100). Catalysed by 3-oxoacyl-[acyl-carrier protein] reductase: GXM22_01230.
* (3R)-3-Hydroxydecanoyl-[acyl-carrier protein] <=> trans-Dec-2-enoyl-[acp]. (3R)-3-Hydroxydecanoyl-[acyl-carrier protein] <=> trans-Dec-2-enoyl-[acp] + H2O (R04535, EC 4.2.1.59). Catalysed by 3-hydroxyacyl-[acyl-carrier-protein] dehydratase: fabZ.
* trans-Dec-2-enoyl-[acp] <=> Decanoyl-[acp]. Decanoyl-[acp] + NAD+ <=> trans-Dec-2-enoyl-[acp] + NADH + H+ (R04961, EC 1.3.1.9). Catalysed by enoyl-[acyl-carrier protein] reductase II: GXM22_12715.
* 3-Oxododecanoyl-[acp] <=> (3R)-3-Hydroxydodecanoyl-[acyl-carrier protein]. (3R)-3-Hydroxydodecanoyl-[acyl-carrier protein] + NADP+ <=> 3-Oxododecanoyl-[acp] + NADPH + H+ (R04964, EC 1.1.1.100). Catalysed by 3-oxoacyl-[acyl-carrier protein] reductase: GXM22_01230.
* (3R)-3-Hydroxydodecanoyl-[acyl-carrier protein] <=> trans-Dodec-2-enoyl-[acp]. (3R)-3-Hydroxydodecanoyl-[acyl-carrier protein] <=> trans-Dodec-2-enoyl-[acp] + H2O (R04965, EC 4.2.1.59). Catalysed by 3-hydroxyacyl-[acyl-carrier-protein] dehydratase: fabZ.
* trans-Dodec-2-enoyl-[acp] <=> Dodecanoyl-[acyl-carrier protein]. Dodecanoyl-[acyl-carrier protein] + NAD+ <=> trans-Dodec-2-enoyl-[acp] + NADH + H+ (R04724, EC 1.3.1.9). Catalysed by enoyl-[acyl-carrier protein] reductase II: GXM22_12715.
* 3-Oxotetradecanoyl-[acp] <=> (3R)-3-Hydroxytetradecanoyl-[acyl-carrier protein]. (3R)-3-Hydroxytetradecanoyl-[acyl-carrier protein] + NADP+ <=> 3-Oxotetradecanoyl-[acp] + NADPH + H+ (R04566, EC 1.1.1.100). Catalysed by 3-oxoacyl-[acyl-carrier protein] reductase: GXM22_01230.
* (3R)-3-Hydroxytetradecanoyl-[acyl-carrier protein] <=> trans-Tetradec-2-enoyl-[acp]. (3R)-3-Hydroxytetradecanoyl-[acyl-carrier protein] <=> trans-Tetradec-2-enoyl-[acp] + H2O (R04568, EC 4.2.1.59). Catalysed by 3-hydroxyacyl-[acyl-carrier-protein] dehydratase: fabZ.
* trans-Tetradec-2-enoyl-[acp] <=> Tetradecanoyl-[acp]. Tetradecanoyl-[acp] + NAD+ <=> trans-Tetradec-2-enoyl-[acp] + NADH + H+ (R04966, EC 1.3.1.9). Catalysed by enoyl-[acyl-carrier protein] reductase II: GXM22_12715.
* 3-Oxohexadecanoyl-[acp] <=> (3R)-3-Hydroxypalmitoyl-[acyl-carrier protein]. (3R)-3-Hydroxypalmitoyl-[acyl-carrier protein] + NADP+ <=> 3-Oxohexadecanoyl-[acp] + NADPH + H+ (R04543, EC 1.1.1.100). Catalysed by 3-oxoacyl-[acyl-carrier protein] reductase: GXM22_01230.
* (3R)-3-Hydroxypalmitoyl-[acyl-carrier protein] <=> trans-Hexadec-2-enoyl-[acp]. (3R)-3-Hydroxypalmitoyl-[acyl-carrier protein] <=> trans-Hexadec-2-enoyl-[acp] + H2O (R04544, EC 4.2.1.59). Catalysed by 3-hydroxyacyl-[acyl-carrier-protein] dehydratase: fabZ.
* trans-Hexadec-2-enoyl-[acp] <=> Hexadecanoyl-[acp]. Hexadecanoyl-[acp] + NAD+ <=> trans-Hexadec-2-enoyl-[acp] + NADH + H+ (R04969, EC 1.3.1.9). Catalysed by enoyl-[acyl-carrier protein] reductase II: GXM22_12715.
* Hexadecanoic acid => Palmitoyl-CoA. ATP + Hexadecanoic acid + CoA <=> AMP + Palmitoyl-CoA + Diphosphate (R01280, EC 6.2.1.3). Catalysed by long-chain-fatty-acid---CoA ligase: GXM22_11870, GXM22_12035.
* 3-Oxoacyl-[acyl-carrier protein] <=> (3R)-3-Hydroxyacyl-[acyl-carrier protein]. (3R)-3-Hydroxyacyl-[acyl-carrier protein] + NADP+ <=> 3-Oxoacyl-[acyl-carrier protein] + NADPH + H+ (R02767, EC 1.1.1.100). Catalysed by 3-oxoacyl-[acyl-carrier protein] reductase: GXM22_01230.
* (3R)-3-Hydroxyacyl-[acyl-carrier protein] <=> trans-2,3-Dehydroacyl-[acyl-carrier protein]. (3R)-3-Hydroxyacyl-[acyl-carrier protein] <=> trans-2,3-Dehydroacyl-[acyl-carrier protein] + H2O (R10208, EC 4.2.1.59). Catalysed by 3-hydroxyacyl-[acyl-carrier-protein] dehydratase: fabZ.
* trans-2,3-Dehydroacyl-[acyl-carrier protein] <=> Acyl-[acyl-carrier protein]. Acyl-[acyl-carrier protein] + NAD+ <=> trans-2,3-Dehydroacyl-[acyl-carrier protein] + NADH + H+ (R01403, EC 1.3.1.9). Catalysed by enoyl-[acyl-carrier protein] reductase II: GXM22_12715.
* 3-Oxostearoyl-[acp] <=> (3R)-3-Hydroxyoctadecanoyl-[acyl-carrier protein]. 3-Oxostearoyl-[acp] + NADPH + H+ <=> (3R)-3-Hydroxyoctadecanoyl-[acyl-carrier protein] + NADP+ (R07763, EC 1.1.1.100). Catalysed by 3-oxoacyl-[acyl-carrier protein] reductase: GXM22_01230.
* (3R)-3-Hydroxyoctadecanoyl-[acyl-carrier protein] <=> (2E)-Octadecenoyl-[acp]. (3R)-3-Hydroxyoctadecanoyl-[acyl-carrier protein] <=> (2E)-Octadecenoyl-[acp] + H2O (R07764, EC 2.3.1.-, 4.2.1.-). Catalysed by 3-hydroxyacyl-[acyl-carrier-protein] dehydratase: fabZ.
* (2E)-Octadecenoyl-[acp] <=> Octadecanoyl-[acyl-carrier protein]. (2E)-Octadecenoyl-[acp] + NADH + H+ <=> Octadecanoyl-[acyl-carrier protein] + NAD+ (R07765, EC 1.3.1.9). Catalysed by enoyl-[acyl-carrier protein] reductase II: GXM22_12715.
* Long-chain fatty acid => Long-chain acyl-CoA. ATP + Long-chain fatty acid + CoA <=> AMP + Diphosphate + Long-chain acyl-CoA (R00390, EC 6.2.1.3). Catalysed by long-chain-fatty-acid---CoA ligase: GXM22_11870, GXM22_12035.

[Other genes on the map]
* GXM22_12025: acyl carrier protein [K02078]
* acpP (GXM22_12735): acyl carrier protein [K02078]
* acpP (GXM22_05350): acyl carrier protein [K02078]

[Modules complete in this genome]
* beta-Oxidation, acyl-CoA synthesis (M00086)
